# Microbial metabolism in diverse environments - Methylomonas sp. EFPC1
KEGG pathway meep01120
Organism: Methylomonas sp. EFPC1 (Prokaryotes > Bacteria > other Gammaproteobacteria > Methylomonas)
Genes are placed on KEGG's reference pathway by orthology. The organism may not use every step.
Only part of this genome's gene assignments is listed here.
Class: Pathway map

## Pentose phosphate pathway, non-oxidative phase, fructose-6P => ribose-5P (module M00007, complete in this genome)
Step 1: D-Fructose 6-phosphate + D-Glyceraldehyde 3-phosphate <=> D-Erythrose 4-phosphate + D-Xylulose 5-phosphate (R01067, EC 2.2.1.1). Catalysed by transketolase: tkt (JWZ98_20130).
Step 2: D-Erythrose 4-phosphate + D-Fructose 6-phosphate <=> Sedoheptulose 7-phosphate + D-Glyceraldehyde 3-phosphate. Reaction R08575.
Step 3: Sedoheptulose 7-phosphate + D-Glyceraldehyde 3-phosphate <=> D-Ribose 5-phosphate + D-Xylulose 5-phosphate (R01641, EC 2.2.1.1). Catalysed by transketolase: tkt.
Step 4: D-Xylulose 5-phosphate <=> D-Ribulose 5-phosphate. D-Ribulose 5-phosphate <=> D-Xylulose 5-phosphate (R01529, EC 5.1.3.1). Catalysed by ribulose-phosphate 3-epimerase: rpe (JWZ98_15340).
Step 5: D-Ribulose 5-phosphate <=> D-Ribose 5-phosphate. D-Ribose 5-phosphate <=> D-Ribulose 5-phosphate (R01056, EC 5.3.1.6). Catalysed by ribose 5-phosphate isomerase A: rpiA (JWZ98_04845), rpiA (JWZ98_08810).

## Assimilatory sulfate reduction, sulfate => H2S (module M00176, complete in this genome)
Step 1: Sulfate <=> Adenylyl sulfate. ATP + Sulfate <=> Diphosphate + Adenylyl sulfate (R00529, EC 2.7.7.4). Catalysed by sulfate adenylyltransferase subunit 2: cysD (JWZ98_02895), cysD (JWZ98_03035).
Step 2: Adenylyl sulfate <=> 3'-Phosphoadenylyl sulfate. ATP + Adenylyl sulfate <=> ADP + 3'-Phosphoadenylyl sulfate (R00509, EC 2.7.1.25). Catalysed by adenylylsulfate kinase: cysC (JWZ98_17070).
Step 3: 3'-Phosphoadenylyl sulfate <=> Sulfite. Reaction R02021.
Step 4: Sulfite <=> Hydrogen sulfide. Hydrogen sulfide + 3 NADP+ + 3 H2O <=> Sulfite + 3 NADPH + 3 H+ (R00858, EC 1.8.1.2). Catalysed by sulfite reductase (NADPH) flavoprotein alpha-component: JWZ98_10320.

## CAM (Crassulacean acid metabolism), dark (module M00168, complete in this genome)
Step 1: Phosphoenolpyruvate + CO2 <=> Oxaloacetate. Orthophosphate + Oxaloacetate <=> H2O + Phosphoenolpyruvate + CO2 (R00345, EC 4.1.1.31). Catalysed by phosphoenolpyruvate carboxylase: ppc (JWZ98_08730).
Step 2: Oxaloacetate <=> (S)-Malate. (S)-Malate + NAD+ <=> Oxaloacetate + NADH + H+ (R00342, EC 1.1.1.37). Catalysed by malate dehydrogenase: JWZ98_08210.

## Reductive citrate cycle (Arnon-Buchanan cycle) (module M00173, partly present)
Step 1: Acetyl-CoA <=> Pyruvate. 2 Reduced ferredoxin + Acetyl-CoA + CO2 + 2 H+ <=> 2 Oxidized ferredoxin + Pyruvate + CoA (R01196, EC 1.2.7.1). Catalysed by pyruvate-ferredoxin/flavodoxin oxidoreductase: nifJ (JWZ98_14900). Alternatively: Pyruvate + CoA + Oxidized flavodoxin <=> Acetyl-CoA + CO2 + Reduced flavodoxin (R10866, EC 1.2.8.1). Catalysed by pyruvate-ferredoxin/flavodoxin oxidoreductase: nifJ.
Step 2: Pyruvate <=> Phosphoenolpyruvate. ATP + Pyruvate + H2O <=> AMP + Phosphoenolpyruvate + Orthophosphate (R00199, EC 2.7.9.2). Catalysed by pyruvate, water dikinase: ppsA (JWZ98_07335).
Step 3: Phosphoenolpyruvate <=> Oxaloacetate. Reaction R00345 (ppc), as in step 1 of module M00168.
Alternative to steps 2-3: Pyruvate <=> Oxaloacetate. ATP + Pyruvate + HCO3- <=> ADP + Orthophosphate + Oxaloacetate (R00344, EC 6.4.1.1). Catalysed by pyruvate carboxylase subunit B: oadA (JWZ98_01725).
Step 4: Oxaloacetate <=> (S)-Malate. Reaction R00342 (JWZ98_08210), as in step 2 of module M00168.
Step 5: (S)-Malate <=> Fumarate. Reaction R01082.
Step 6: Fumarate <=> Succinate. Quinone + Succinate <=> Hydroquinone + Fumarate (R02164, EC 1.3.5.1). Catalysed by succinate dehydrogenase cytochrome b subunit: sdhC (JWZ98_07730); succinate dehydrogenase membrane anchor subunit: sdhD (JWZ98_07735).
Step 7: Succinate <=> Succinyl-CoA. ATP + Succinate + CoA <=> ADP + Orthophosphate + Succinyl-CoA (R00405, EC 6.2.1.5). Catalysed by succinyl-CoA synthetase alpha subunit: sucD (JWZ98_03735); succinyl-CoA synthetase beta subunit: sucC (JWZ98_03740).
Step 8: Succinyl-CoA <=> 2-Oxoglutarate. Reaction R01197.
Step 9: 2-Oxoglutarate <=> Isocitrate. Reaction R00267.
Step 10: Isocitrate <=> cis-Aconitate. Isocitrate <=> cis-Aconitate + H2O (R01900, EC 4.2.1.3). Catalysed by aconitate hydratase 2 / 2-methylisocitrate dehydratase: acnB (JWZ98_11880).
Step 11: cis-Aconitate <=> Citrate. Citrate <=> cis-Aconitate + H2O (R01325, EC 4.2.1.3). Catalysed by aconitate hydratase 2 / 2-methylisocitrate dehydratase: acnB.
Step 12: Citrate <=> (3S)-Citryl-CoA. Reaction R01322.
Step 13: (3S)-Citryl-CoA <=> Oxaloacetate + Acetyl-CoA. Reaction R00354.

## Pentose phosphate pathway (Pentose phosphate cycle) (module M00004, partly present)
Step 1: beta-D-Glucose 6-phosphate <=> D-Glucono-1,5-lactone 6-phosphate. Reaction R02736 or R10907.
Step 2: D-Glucono-1,5-lactone 6-phosphate <=> 6-Phospho-D-gluconate. D-Glucono-1,5-lactone 6-phosphate + H2O <=> 6-Phospho-D-gluconate (R02035, EC 3.1.1.31). Catalysed by 6-phosphogluconolactonase: pgl (JWZ98_15265).
Step 3: 6-Phospho-D-gluconate <=> D-Ribulose 5-phosphate. 6-Phospho-D-gluconate + NADP+ <=> D-Ribulose 5-phosphate + CO2 + NADPH + H+ (R01528, EC 1.1.1.44). Catalysed by 6-phosphogluconate dehydrogenase: gnd (JWZ98_15275). Alternatively: 6-Phospho-D-gluconate + NAD+ <=> D-Ribulose 5-phosphate + CO2 + NADH + H+ (R10221, EC 1.1.1.343). Catalysed by 6-phosphogluconate dehydrogenase: gnd.
Step 4: D-Ribulose 5-phosphate <=> D-Xylulose 5-phosphate. Reaction R01529 (rpe), as in step 4 of module M00007.
Step 5: From the product of step 3: D-Ribulose 5-phosphate <=> D-Ribose 5-phosphate. Reaction R01056 (rpiA), as in step 5 of module M00007.
Step 6: D-Ribose 5-phosphate + D-Xylulose 5-phosphate <=> Sedoheptulose 7-phosphate + D-Glyceraldehyde 3-phosphate. Reaction R01641 (tkt), as in step 3 of module M00007.
Step 7: Sedoheptulose 7-phosphate + D-Glyceraldehyde 3-phosphate <=> D-Erythrose 4-phosphate + D-Fructose 6-phosphate. Reaction R08575.
Step 8: D-Erythrose 4-phosphate + D-Xylulose 5-phosphate <=> D-Fructose 6-phosphate + D-Glyceraldehyde 3-phosphate. Reaction R01067 (tkt), as in step 1 of module M00007.
Step 9: D-Fructose 6-phosphate <=> alpha-D-Glucose 6-phosphate. alpha-D-Glucose 6-phosphate <=> D-Fructose 6-phosphate (R13199, EC 5.3.1.9). Catalysed by glucose-6-phosphate isomerase: pgi (JWZ98_01610).
Step 10: alpha-D-Glucose 6-phosphate <=> beta-D-Glucose 6-phosphate (R02739, EC 5.3.1.9). Catalysed by glucose-6-phosphate isomerase: pgi.

## Reductive pentose phosphate cycle (Calvin cycle) (module M00165, partly present)
Step 1: CO2 + D-Ribulose 1,5-bisphosphate <=> 3-Phospho-D-glycerate. Reaction R00024.
Step 2: 3-Phospho-D-glycerate <=> 3-Phospho-D-glyceroyl phosphate. Reaction R01512.
Step 3: 3-Phospho-D-glyceroyl phosphate <=> D-Glyceraldehyde 3-phosphate. D-Glyceraldehyde 3-phosphate + Orthophosphate + NAD+ <=> 3-Phospho-D-glyceroyl phosphate + NADH + H+ (R01061, EC 1.2.1.12). Catalysed by glyceraldehyde 3-phosphate dehydrogenase (phosphorylating): JWZ98_04065, gap (JWZ98_06585).
Step 4: D-Glyceraldehyde 3-phosphate <=> Glycerone phosphate (R01015, EC 5.3.1.1). Catalysed by triosephosphate isomerase (TIM): JWZ98_16765.
Step 5: D-Glyceraldehyde 3-phosphate + Glycerone phosphate <=> D-Fructose 1,6-bisphosphate. D-Fructose 1,6-bisphosphate <=> Glycerone phosphate + D-Glyceraldehyde 3-phosphate (R01068, EC 4.1.2.13). Catalysed by fructose-bisphosphate aldolase, class II: fbaA (JWZ98_20430).
Step 6: D-Fructose 1,6-bisphosphate <=> D-Fructose 6-phosphate. Reaction R00762.
Step 7: D-Fructose 6-phosphate + D-Glyceraldehyde 3-phosphate <=> D-Erythrose 4-phosphate + D-Xylulose 5-phosphate. Reaction R01067 (tkt), as in step 1 of module M00007.
Step 8: D-Erythrose 4-phosphate + Glycerone phosphate <=> Sedoheptulose 1,7-bisphosphate. Sedoheptulose 1,7-bisphosphate <=> Glycerone phosphate + D-Erythrose 4-phosphate (R01829, EC 4.1.2.13). Catalysed by fructose-bisphosphate aldolase, class II: fbaA.
Step 9: From the product of step 7: D-Erythrose 4-phosphate + D-Fructose 6-phosphate <=> Sedoheptulose 7-phosphate + D-Glyceraldehyde 3-phosphate. Reaction R08575.
Step 10: From the product of step 8: Sedoheptulose 1,7-bisphosphate <=> Sedoheptulose 7-phosphate. Reaction R01845.
Step 11: Sedoheptulose 7-phosphate + D-Glyceraldehyde 3-phosphate <=> D-Ribose 5-phosphate + D-Xylulose 5-phosphate. Reaction R01641 (tkt), as in step 3 of module M00007.
Step 12: D-Ribose 5-phosphate <=> D-Ribulose 5-phosphate. Reaction R01056 (rpiA), as in step 5 of module M00007.
Step 13: From the product of step 11: D-Xylulose 5-phosphate <=> D-Ribulose 5-phosphate. Reaction R01529 (rpe), as in step 4 of module M00007.
Step 14: D-Ribulose 5-phosphate <=> D-Ribulose 1,5-bisphosphate. Reaction R01523.

## Formaldehyde assimilation, serine pathway (module M00346, partly present)
Step 1: Glycine <=> L-Serine. 5,10-Methylenetetrahydrofolate + Glycine + H2O <=> Tetrahydrofolate + L-Serine (R00945, EC 2.1.2.1). Catalysed by glycine hydroxymethyltransferase: JWZ98_08195.
Step 2: L-Serine <=> Hydroxypyruvate. Reaction R00588.
Step 3: Hydroxypyruvate <=> D-Glycerate. Reaction R01388.
Step 4: D-Glycerate <=> 2-Phospho-D-glycerate. D-Glycerate + ATP <=> 2-Phospho-D-glycerate + ADP (R08572, EC 2.7.1.165). Catalysed by glycerate 2-kinase: JWZ98_08200.
Step 5: 2-Phospho-D-glycerate <=> Phosphoenolpyruvate. 2-Phospho-D-glycerate <=> Phosphoenolpyruvate + H2O (R00658, EC 4.2.1.11). Catalysed by enolase 1/2/3: eno (JWZ98_05230).
Step 6: Phosphoenolpyruvate <=> Oxaloacetate. Reaction R00345 (ppc), as in step 1 of module M00168.
Step 7: Oxaloacetate <=> (S)-Malate. Reaction R00342 (JWZ98_08210), as in step 2 of module M00168.
Step 8: (S)-Malate <=> L-Malyl-CoA. ATP + (S)-Malate + CoA <=> ADP + Orthophosphate + L-Malyl-CoA (R01256, EC 6.2.1.9). Catalysed by malate-CoA ligase subunit alpha: sucD (JWZ98_13270).
Step 9: L-Malyl-CoA <=> Glyoxylate. Reaction R00473.
Step 10: Glyoxylate <=> Glycine. Reaction R00588.

## Further reactions
Acetyl-CoA <=> Malonyl-CoA. ATP + Acetyl-CoA + HCO3- <=> ADP + Orthophosphate + Malonyl-CoA (R00742, EC 6.4.1.2). Catalysed by acetyl-CoA carboxylase, biotin carboxylase subunit: accC (JWZ98_06635); acetyl-CoA carboxylase carboxyl transferase subunit beta: JWZ98_11015.
2-Oxoglutarate <=> L-Glutamate. L-Glutamate + NADP+ + H2O <=> 2-Oxoglutarate + Ammonia + NADPH + H+ (R00248, EC 1.4.1.13). Catalysed by glutamate synthase (NADPH) large chain: JWZ98_10325.
(S)-2-Hydroxyglutarate <=> 2-Oxoglutarate. (S)-2-Hydroxyglutarate + Quinone <=> 2-Oxoglutarate + Hydroquinone (R12217, EC 1.1.5.13). Catalysed by (S)-2-hydroxyglutarate dehydrogenase: lhgO (JWZ98_02805).
CO2 <=> Formylmethanofuran. Formylmethanofuran + 2 Oxidized ferredoxin + H2O <=> Methanofuran + 2 Reduced ferredoxin + CO2 + 2 H+ (R03015, EC 1.2.7.12). Catalysed by formylmethanofuran dehydrogenase subunit A: JWZ98_18880.
Formylmethanofuran <=> 5-Formyl-5,6,7,8-tetrahydromethanopterin. Formylmethanofuran + 5,6,7,8-Tetrahydromethanopterin <=> Methanofuran + 5-Formyl-5,6,7,8-tetrahydromethanopterin (R03390, EC 2.3.1.101). Catalysed by formylmethanofuran--tetrahydromethanopterin N-formyltransferase: fhcD (JWZ98_18885).
Acetyl phosphate <=> Acetyl-CoA. Acetyl-CoA + Orthophosphate <=> CoA + Acetyl phosphate (R00230, EC 2.3.1.8). Catalysed by phosphate acetyltransferase: pta (JWZ98_15455).
Acetate <=> Acetyl-CoA. ATP + Acetate + CoA <=> AMP + Diphosphate + Acetyl-CoA (R00235, EC 6.2.1.1). Catalysed by acetyl-CoA synthetase: acs (JWZ98_12280).
Formate + Tetrahydrofolate <=> 10-Formyltetrahydrofolate. Tetrahydrofolate + Formate + ATP <=> ADP + Orthophosphate + 10-Formyltetrahydrofolate (R00943, EC 6.3.4.3). Catalysed by formate--tetrahydrofolate ligase: JWZ98_08805.
(2R)-3-Sulfolactate <=> 3-Sulfopyruvate. (2R)-3-Sulfolactate + NAD+ <=> 3-Sulfopyruvate + NADH + H+ (R07136, EC 1.1.1.37). Catalysed by malate dehydrogenase: JWZ98_08210.
D-Ribulose 5-phosphate + Formaldehyde <=> D-arabino-Hex-3-ulose 6-phosphate (R05338, EC 4.1.2.43). Catalysed by 3-hexulose-6-phosphate synthase: hxlA (JWZ98_20135).
Ammonia <=> Hydroxylamine. Ammonia + Oxygen + Ubiquinol <=> Hydroxylamine + H2O + Ubiquinone (R00148, EC 1.14.99.39). Catalysed by methane/ammonia monooxygenase subunit B: JWZ98_21795.
Nitrite <=> Ammonia. Ammonia + 3 NAD+ + 2 H2O <=> Nitrite + 3 NADH + 3 H+ (R00787, EC 1.7.1.15). Catalysed by nitrite reductase (NADH) large subunit: nirB (JWZ98_11440); nitrite reductase (NADH) small subunit: nirD (JWZ98_11445).
Methane <=> Methanol. Methane + Oxygen + NADH + H+ <=> Methanol + NAD+ + H2O (R01142, EC 1.14.13.25). Catalysed by methane monooxygenase regulatory protein B: JWZ98_21570; methane monooxygenase component C: JWZ98_21585.
Methane <=> Methanol. Methane + Hydroquinone + Oxygen <=> Methanol + Quinone + H2O (R09518, EC 1.14.18.3). Catalysed by methane/ammonia monooxygenase subunit B: JWZ98_21795.
Thiosulfate <=> Sulfate. Thiosulfate + 5 H2O + 8 Ferricytochrome c <=> 2 Sulfate + 8 Ferrocytochrome c + 10 H+ (R10151). Catalysed by sulfur-oxidizing protein SoxZ: soxZ (JWZ98_13640).
(Z)-But-2-ene-1,2,3-tricarboxylate <=> (2S,3R)-3-Hydroxybutane-1,2,3-tricarboxylate. (2S,3R)-3-Hydroxybutane-1,2,3-tricarboxylate <=> (Z)-But-2-ene-1,2,3-tricarboxylate + H2O (R04425, EC 4.2.1.99). Catalysed by aconitate hydratase 2 / 2-methylisocitrate dehydratase: acnB.
Acetylene <=> Ethylene. Acetylene + Reduced ferredoxin + 2 H+ + ATP + H2O <=> Ethylene + Oxidized ferredoxin + ADP + Orthophosphate (R05496, EC 1.18.6.1). Catalysed by nitrogenase molybdenum-iron protein alpha chain: nifD (JWZ98_18500); nitrogenase iron protein NifH: nifH (JWZ98_18495).
Glycolate <=> Glyoxylate. Glycolate + Oxygen <=> Glyoxylate + Hydrogen peroxide (R00475, EC 1.1.3.15). Catalysed by glycolate dehydrogenase iron-sulfur subunit: JWZ98_04400.
Glycolate <=> Glyoxylate. Glycolate + Acceptor <=> Glyoxylate + Reduced acceptor (R00476, EC 1.1.99.14). Catalysed by glycolate dehydrogenase iron-sulfur subunit: JWZ98_04400.
Pyruvate <=> Phosphoenolpyruvate. ATP + Pyruvate <=> ADP + Phosphoenolpyruvate (R00200, EC 2.7.1.40). Catalysed by pyruvate kinase: pyk (JWZ98_06590).
Pyruvate <=> Acetyl-CoA. Pyruvate + CoA + NAD+ <=> Acetyl-CoA + CO2 + NADH + H+ (R00209, EC 1.2.1.104). Catalysed by pyruvate dehydrogenase E1 component: aceE (JWZ98_21140); dihydrolipoyl dehydrogenase: lpdA (JWZ98_21165); pyruvate dehydrogenase E2 component (dihydrolipoyllysine-residue acetyltransferase): aceF (JWZ98_21145).
L-Glutamate <=> L-Glutamine. 2 L-Glutamate + NADP+ <=> L-Glutamine + 2-Oxoglutarate + NADPH + H+ (R00114, EC 1.4.1.13). Catalysed by glutamate synthase (NADPH) large chain: JWZ98_10325.
2-Oxoglutarate <=> Succinyl-CoA. 2-Oxoglutarate + CoA + NAD+ <=> Succinyl-CoA + CO2 + NADH + H+ (R08549, EC 1.2.1.105). Catalysed by dihydrolipoyl dehydrogenase: lpdA.
L-Glutamate <=> L-Glutamyl-tRNA(Glu). tRNA(Glu) + L-Glutamate + ATP <=> L-Glutamyl-tRNA(Glu) + Diphosphate + AMP (R05578, EC 6.1.1.17). Catalysed by glutamyl-tRNA synthetase: gltX (JWZ98_14325).
(S)-4-Amino-5-oxopentanoate <=> 5-Aminolevulinate. 5-Aminolevulinate <=> (S)-4-Amino-5-oxopentanoate (R02272, EC 5.4.3.8). Catalysed by glutamate-1-semialdehyde 2,1-aminomutase: hemL (JWZ98_22655).
5-Aminolevulinate <=> Porphobilinogen. 2 5-Aminolevulinate <=> Porphobilinogen + 2 H2O (R00036, EC 4.2.1.24). Catalysed by porphobilinogen synthase: hemB (JWZ98_20485).
Porphobilinogen <=> Hydroxymethylbilane. 4 Porphobilinogen + H2O <=> Hydroxymethylbilane + 4 Ammonia (R00084, EC 2.5.1.61). Catalysed by hydroxymethylbilane synthase: hemC (JWZ98_01800).
Uroporphyrinogen III <=> Precorrin 2. 2 S-Adenosyl-L-methionine + Uroporphyrinogen III <=> 2 S-Adenosyl-L-homocysteine + Precorrin 2 (R03194, EC 2.1.1.107). Catalysed by uroporphyrin-III C-methyltransferase / precorrin-2 dehydrogenase / sirohydrochlorin ferrochelatase: cobA (JWZ98_07365), cobA (JWZ98_10510).
Precorrin 2 <=> Sirohydrochlorin. Precorrin 2 + NAD+ <=> Sirohydrochlorin + NADH + H+ (R03947, EC 1.3.1.76). Catalysed by uroporphyrin-III C-methyltransferase / precorrin-2 dehydrogenase / sirohydrochlorin ferrochelatase: cobA.
3-Phospho-D-glycerate <=> 3-Phosphonooxypyruvate. 3-Phospho-D-glycerate + NAD+ <=> 3-Phosphonooxypyruvate + NADH + H+ (R01513, EC 1.1.1.95). Catalysed by D-3-phosphoglycerate dehydrogenase / 2-oxoglutarate reductase: JWZ98_18055.
L-Serine <=> O-Acetyl-L-serine. L-Serine + Acetyl-CoA <=> O-Acetyl-L-serine + CoA (R00586, EC 2.3.1.30). Catalysed by serine O-acetyltransferase: JWZ98_12785.
Hydrogen sulfide + O-Acetyl-L-serine <=> Acetate + L-Cysteine. O-Acetyl-L-serine + Hydrogen sulfide <=> L-Cysteine + Acetate (R00897, EC 2.5.1.47). Catalysed by cysteine synthase: cysK (JWZ98_06240), cysK (JWZ98_09410), cysK (JWZ98_12780).
L-Serine <=> 5,10-Methylenetetrahydromethanopterin. L-Serine + 5,6,7,8-Tetrahydromethanopterin <=> 5,10-Methylenetetrahydromethanopterin + Glycine + H2O (R09099, EC 2.1.2.1). Catalysed by glycine hydroxymethyltransferase: JWZ98_08195.
alpha-D-Glucose 6-phosphate <=> beta-D-Fructose 6-phosphate (R02740, EC 5.3.1.9). Catalysed by glucose-6-phosphate isomerase: pgi.
Formate <=> CO2. Formate + NAD+ <=> H+ + CO2 + NADH (R00519, EC 1.17.1.9). Catalysed by formate dehydrogenase major subunit: fdhF (JWZ98_05290).
Formylmethanofuran <=> Formate. Formylmethanofuran + H2O <=> Formate + Methanofuran (R08060, EC 1.2.7.12). Catalysed by formylmethanofuran dehydrogenase subunit A: JWZ98_18880.
Formaldehyde <=> 5,10-Methylenetetrahydromethanopterin. 5,6,7,8-Tetrahydromethanopterin + Formaldehyde <=> 5,10-Methylenetetrahydromethanopterin + H2O (R08058, EC 4.2.1.147). Catalysed by 5,6,7,8-tetrahydromethanopterin hydro-lyase: fae (JWZ98_02300), fae (JWZ98_04730), fae (JWZ98_12555), fae (JWZ98_13865).
L-Aspartate 4-semialdehyde <=> (2S,4S)-4-Hydroxy-2,3,4,5-tetrahydrodipicolinate. L-Aspartate 4-semialdehyde + Pyruvate <=> (2S,4S)-4-Hydroxy-2,3,4,5-tetrahydrodipicolinate + H2O (R10147, EC 4.3.3.7). Catalysed by 4-hydroxy-tetrahydrodipicolinate synthase: JWZ98_09085.
Urea <=> HCO3- + Ammonia. Urea + 2 H2O <=> HCO3- + 2 Ammonia (R13420, EC 3.5.1.5). Catalysed by urease subunit alpha: ureC (JWZ98_06295); urease subunit gamma: ureA (JWZ98_06305).
Ammonia <=> L-Glutamine. ATP + L-Glutamate + Ammonia <=> ADP + Orthophosphate + L-Glutamine (R00253, EC 6.3.1.2). Catalysed by glutamine synthetase: glnA (JWZ98_15385).
O-Succinyl-L-homoserine + Hydrogen sulfide <=> L-Homocysteine + Succinate (R01288, EC 2.5.1.-). Catalysed by O-succinylhomoserine sulfhydrylase: JWZ98_11040.
Nitrogen <=> Ammonia. 16 ATP + Nitrogen + 8 Reduced ferredoxin + 8 H+ + 16 H2O <=> 16 Orthophosphate + 16 ADP + 8 Oxidized ferredoxin + 2 Ammonia + Hydrogen (R05185, EC 1.18.6.1). Catalysed by nitrogenase molybdenum-iron protein alpha chain: nifD; nitrogenase iron protein NifH: nifH.
Thiosulfate <=> Sulfite. Thiosulfate + Cyanide ion <=> Sulfite + Thiocyanate (R01931, EC 2.8.1.1). Catalysed by thiosulfate sulfurtransferase: JWZ98_05170.
O-Phospho-L-serine <=> L-Serine. O-Phospho-L-serine + H2O <=> L-Serine + Orthophosphate (R00582, EC 3.1.3.3). Catalysed by phosphoserine phosphatase: JWZ98_18050; phosphoserine phosphatase: JWZ98_09465.
D-Fructose 1-phosphate <=> Glycerone phosphate. D-Fructose 1-phosphate <=> Glycerone phosphate + D-Glyceraldehyde (R02568, EC 4.1.2.13). Catalysed by fructose-bisphosphate aldolase, class II: fbaA.
beta-D-Glucose <=> beta-D-Glucose 6-phosphate. ATP + beta-D-Glucose <=> ADP + beta-D-Glucose 6-phosphate (R01600, EC 2.7.1.2). Catalysed by glucokinase: glk (JWZ98_02340).
alpha-D-Glucose <=> alpha-D-Glucose 6-phosphate. ATP + alpha-D-Glucose <=> ADP + alpha-D-Glucose 6-phosphate (R01786, EC 2.7.1.2). Catalysed by glucokinase: glk.
Butanoyl-CoA <=> Crotonoyl-CoA. Butanoyl-CoA + NAD+ <=> Crotonoyl-CoA + NADH + H+ (R01171, EC 1.3.1.44). Catalysed by enoyl-[acyl-carrier protein] reductase / trans-2-enoyl-CoA reductase (NAD+): JWZ98_05600.
Cholesterol <=> Cholest-4-en-3-one. Cholesterol + Oxygen <=> Cholest-4-en-3-one + Hydrogen peroxide (R01459, EC 1.1.3.6). Catalysed by cholesterol oxidase: JWZ98_20750.
O-Phospho-L-homoserine <=> L-Threonine. O-Phospho-L-homoserine + H2O <=> L-Threonine + Orthophosphate (R01466, EC 4.2.3.1). Catalysed by threonine synthase: JWZ98_09060.
N-Succinyl-LL-2,6-diaminoheptanedioate <=> LL-2,6-Diaminoheptanedioate. N-Succinyl-LL-2,6-diaminoheptanedioate + H2O <=> Succinate + LL-2,6-Diaminoheptanedioate (R02734, EC 3.5.1.18). Catalysed by succinyl-diaminopimelate desuccinylase: dapE (JWZ98_02505).
LL-2,6-Diaminoheptanedioate <=> meso-2,6-Diaminoheptanedioate (R02735, EC 5.1.1.7). Catalysed by diaminopimelate epimerase: dapF (JWZ98_01285).
meso-2,6-Diaminoheptanedioate <=> L-Lysine. meso-2,6-Diaminoheptanedioate <=> L-Lysine + CO2 (R00451, EC 4.1.1.20). Catalysed by diaminopimelate decarboxylase: lysA (JWZ98_01280).
O-Phospho-L-serine <=> 3-Phosphonooxypyruvate. O-Phospho-L-serine + 2-Oxoglutarate <=> 3-Phosphonooxypyruvate + L-Glutamate (R04173, EC 2.6.1.52). Catalysed by phosphoserine aminotransferase: serC (JWZ98_09135).
2,3,4,5-Tetrahydrodipicolinate <=> (2S,4S)-4-Hydroxy-2,3,4,5-tetrahydrodipicolinate. 2,3,4,5-Tetrahydrodipicolinate + NAD+ + H2O <=> (2S,4S)-4-Hydroxy-2,3,4,5-tetrahydrodipicolinate + NADH + H+ (R04198, EC 1.17.1.8). Catalysed by 4-hydroxy-tetrahydrodipicolinate reductase: dapB (JWZ98_16555).
2,3,4,5-Tetrahydrodipicolinate <=> (2S,4S)-4-Hydroxy-2,3,4,5-tetrahydrodipicolinate. 2,3,4,5-Tetrahydrodipicolinate + NADP+ + H2O <=> (2S,4S)-4-Hydroxy-2,3,4,5-tetrahydrodipicolinate + NADPH + H+ (R04199, EC 1.17.1.8). Catalysed by 4-hydroxy-tetrahydrodipicolinate reductase: dapB.
2,3,4,5-Tetrahydrodipicolinate <=> N-Succinyl-2-L-amino-6-oxoheptanedioate. Succinyl-CoA + 2,3,4,5-Tetrahydrodipicolinate + H2O <=> CoA + N-Succinyl-2-L-amino-6-oxoheptanedioate (R04365, EC 2.3.1.117). Catalysed by 2,3,4,5-tetrahydropyridine-2,6-dicarboxylate N-succinyltransferase: dapD (JWZ98_02435).
N-Succinyl-LL-2,6-diaminoheptanedioate <=> N-Succinyl-2-L-amino-6-oxoheptanedioate. N-Succinyl-LL-2,6-diaminoheptanedioate + 2-Oxoglutarate <=> N-Succinyl-2-L-amino-6-oxoheptanedioate + L-Glutamate (R04475, EC 2.6.1.17). Catalysed by N-succinyldiaminopimelate aminotransferase: dapC (JWZ98_02430).
Urea-1-carboxylate <=> CO2. Urea-1-carboxylate + H2O <=> 2 CO2 + 2 Ammonia (R00005, EC 3.5.1.54). Catalysed by allophanate hydrolase: atzF (JWZ98_12705).

## Other genes on the map
JWZ98_12050: VWA domain-containing protein [K16259]

## Modules complete in this genome
Pentose phosphate pathway, non-oxidative phase, fructose-6P => ribose-5P (M00007)
Entner-Doudoroff pathway, glucose-6P => glyceraldehyde-3P + pyruvate (M00008)
Assimilatory sulfate reduction, sulfate => H2S (M00176)
Phosphate acetyltransferase-acetate kinase pathway, acetyl-CoA => acetate (M00579)
CAM (Crassulacean acid metabolism), dark (M00168)
